Pyruvate metabolism in an organism or community that the file does not name
Subsystem of ModelinRefCondition_pram_c (bgoli/cbmpy-dev), a genome-scale metabolic model of an organism or community that the file does not name. It holds 5 reactions.
The model file names no subsystems; reactions are grouped by the subsystem or pathway that their identifiers have in BiGG, VMH, KEGG or MetaCyc, so a group may be only a fragment of its pathway.

- NAD+ + Reduced glutathione + D-Lactaldehyde ⇌ H+ + NADH + (R)-S-Lactoylglutathione in the cytosol. D-Lactaldehyde_NAD+ oxidoreductase (glutathione-formylating), no gene assigned.
- NAD+ + D-Lactate ⇌ H+ + NADH + Pyruvate in the cytosol. D-lactate dehydrogenase (EC 1.1.1.28), no gene assigned.
- ATP + Acetate ⇌ ADP + Acetyl phosphate in the cytosol. acetate kinase (EC 2.7.2.1, 2.7.2.15), no gene assigned.
- Acetyl-CoA + Phosphate ⇌ CoA + Acetyl phosphate in the cytosol. phosphotransacetylase (EC 2.3.1.8), no gene assigned.
- ATP + CoA + Acetate → Diphosphate + Acetyl-CoA + AMP in the cytosol. acetyl-CoA synthetase (EC 6.2.1.1), no gene assigned.